Vitamin B6 metabolism in Saccharomyces cerevisiae
Subsystem of Saccharomyces cerevisiae-O-971.6734299392424 (SandraCastilloPriego/CarveFungi), a genome-scale metabolic model of Saccharomyces cerevisiae. It holds 9 reactions and 9 genes.
The model file names no subsystems; reactions are grouped by the subsystem or pathway that their identifiers have in BiGG, VMH, KEGG or MetaCyc, so a group may be only a fragment of its pathway.

reaction | equation | compartment | EC | gene rule | PMID
UF00259_C: Pyridoxine:NADP+ 4-oxidoreductase (1.1.1.65) | NADP(3-) + pyridoxine => H+ + NADPH(4-) + pyridoxal | cytosol | 1.1.1.65 | NP_015452.1 | -
UF01333_C: ATP:pyridoxal 5'-phosphotransferase (2.7.1.35) | ATP(4-) + pyridoxal => ADP(3-) + H+ + pyridoxal 5'-phosphate(2-) | cytosol | 2.7.1.35 | NP_010885.1 or NP_014424.1 | -
UF02142_C: D-ribulose 5-phosphate.D-glyceraldehyde 3-phosphate pyridoxal 5'-phosphate-lyase (4.3.3.6) | D-glyceraldehyde 3-phosphate(2-) + L-glutamine zwitterion + aldehydo-D-ribose 5-phosphate(2-) <=> L-glutamate + 3 water + H+ + hydrogenphosphate + pyridoxal 5'-phosphate(2-) | cytosol | 4.3.3.6 | NP_014066.1 or NP_116596.1 or NP_013814.1 or NP_013813.1 | -
UF00285_C: pyridoxine:oxygen oxidoreductase (deaminating) (1.1.3.12|1.4.3.5) | dioxygen + pyridoxine => hydrogen peroxide + pyridoxal | cytosol | 1.1.3.12, 1.4.3.5 | NP_009591.1 or NP_011531.1 | -
UF00754_C: Pyridoxamine:oxygen oxidoreductase (deaminating) (1.4.3.5) | pyridoxaminium(1+) + water + dioxygen => pyridoxal + ammonium + hydrogen peroxide | cytosol | 1.4.3.5 | NP_009591.1 or NP_011531.1 | -
UF01332_C: ATP:pyridoxal 5'-phosphotransferase (2.7.1.35) | ATP(4-) + pyridoxaminium(1+) => ADP(3-) + H+ + pyridoxamine 5'-phosphate(1-) | cytosol | 2.7.1.35 | NP_010885.1 or NP_014424.1 | -
UF00756_C: Pyridoxamine-5'-phosphate:oxygen oxidoreductase (deaminating) (1.4.3.5) | water + dioxygen + pyridoxamine 5'-phosphate(1-) => hydrogen peroxide + ammonium + pyridoxal 5'-phosphate(2-) | cytosol | 1.4.3.5 | NP_009591.1 or NP_011531.1 | -
UF01334_C: ATP:pyridoxine 5'-phosphotransferase (2.7.1.35) | ATP(4-) + pyridoxine => ADP(3-) + H+ + pyridoxine 5'-phosphate(2-) | cytosol | 2.7.1.35 | NP_010885.1 or NP_014424.1 | -
UF00755_C: Pyridoxine 5-phosphate:oxygen oxidoreductase (1.4.3.5) | dioxygen + pyridoxine 5'-phosphate(2-) => hydrogen peroxide + pyridoxal 5'-phosphate(2-) | cytosol | 1.4.3.5 | NP_009591.1 or NP_011531.1 | -